iCHO_K1_used (KontoravdiLab/Bilevel-strain-design): CYTOCHROME METABOLISM
Organism: an organism or community that the file does not name
7 reactions and 20 genes.

1. 4-Nitrophenol Sulfotransferase
   4-nitrophenol + 3'-Phosphoadenosine 5'-phosphosulfate; (2R,3S,4R,5R)-5-(6-amino-9H-purin-9-yl)-4-hydroxy-2-({[(sulfonatooxy)phosphinato]oxy}methyl)oxolan-3-yl phosphate → H+ + adenosine 3',5'-bismonophosphate(4-) + 4-Nitrophenyl sulfate  (cytosol)
   Genes: (100769643) or (100764411) or (100759668) or (100759957) or (100773186)

2. Fatty acid omega-hydroxylase
   O2 + H+ + NADPH(-4) + Dodecanoate (n-C12:0) → NADP(-3) + H2O + omega hydroxy dodecanoate (n-C12:0)  (cytosol)
   Genes: ((100767149) or (100767921) or (100768211) or (100768783) or (100769255) or (100755384) or (100773614) or (100750743)) and (100689241)

3. Fatty acid omega-hydroxylase
   O2 + H+ + NADPH(-4) + tetradecanoate (n-C14:0) → NADP(-3) + H2O + omega hydroxy tetradecanoate (n-C14:0)  (cytosol)
   Genes: (100767149) or (100767921) or (100768211) or (100768783) or (100750743)

4. Fatty acid omega-hydroxylase, EC 1.14.13.
   O2 + H+ + NADPH(-4) + Hexadecanoate (n-C16:0) → NADP(-3) + H2O + omega hydroxy hexadecanoate (n-C16:0)  (cytosol)
   Genes: (100767149) or (100767921) or (100768211) or (100768783) or (100750743)

5. cytochrome P450 2C18
   0.5 O2 + H+ + NADPH(-4) + antipyrine → NADP(-3) + demethylated antipyrine + methanol  (cytosol)
   Genes: ((100754462) or (100755851) or (100753681) or (100750508) or (100771066) or (100765891)) and (100689241)

6. cytochrome P450 2C8
   O2 + H+ + NADPH(-4) + paclitaxel → NADP(-3) + H2O + 6 alpha hydroxy taxol/ 6 alpha hydroxy paclitaxel  (cytosol)

7. cytochrome P450 2E1
   O2 + H+ + NADPH(-4) + 4-nitrophenol → NADP(-3) + H2O + 4-nitrobenzene-1,2-diol  (cytosol)
   Genes: 100765891

Genes: 100769643, 100764411, 100759668, 100759957, 100773186, 100767149, 100767921, 100768211, 100768783, 100769255, 100755384, 100773614, 100750743, 100689241, 100754462, 100755851, 100753681, 100750508, 100771066, 100765891